Thiamine metabolism in an organism or community that the file does not name
Subsystem of SRR9274978.asm1 (Gibbons-Lab/2021_microbiome_course_data), a genome-scale metabolic model of an organism or community that the file does not name. It holds 3 reactions and 2 genes.
The model file names no subsystems; reactions are grouped by the subsystem or pathway that their identifiers have in BiGG, VMH, KEGG or MetaCyc, so a group may be only a fragment of its pathway.

1. Thiamin phosphatase, EC 3.1.3.2
   H2O + Thiamin monophosphate => Phosphate + Thiamin  (cytosol)

2. Thiamine diphosphokinase, EC 2.7.6.2
   ATP + Thiamin => AMP + H+ + Thiamine diphosphate  (cytosol)
   Genes: k141_100_202

3. Thiaminase, EC 3.5.99.2
   H2O + Thiamin => 4-Amino-5-hydroxymethyl-2-methylpyrimidine + 4-Methyl-5-(2-hydroxyethyl)-thiazole + H+  (cytosol)
   Genes: k141_100_72

Genes: k141_100_202, k141_100_72